Citrate cycle (TCA cycle) in Lacticaseibacillus rhamnosus
Subsystem of Lactobacillus rhamnosus strain 870_LRHA (Tjmoutinho/Lactobacillus), a genome-scale metabolic model of Lacticaseibacillus rhamnosus. It holds 3 reactions and 2 genes.
The model file names no subsystems; reactions are grouped by the subsystem or pathway that their identifiers have in BiGG, VMH, KEGG or MetaCyc, so a group may be only a fragment of its pathway.

- L-Malate ⇌ H2O + Fumarate in the cytosol. (S)-malate hydro-lyase (fumarate-forming) (EC 4.2.1.2), encoded by 47715__SBML_DOTlSBML_DOT__peg_._575.
- Lipoamide + 3-Carboxy-1-hydroxypropyl-ThPP ⇌ TPP + S-Succinyldihydrolipoamide in the cytosol. 3-Carboxy-1-hydroxypropyl-ThPP:lipoamde (EC 1.2.4.2), encoded by 47715__SBML_DOTlSBML_DOT__peg_._1827.
- 2-Oxoglutarate + TPP + H+ → CO2 + 3-Carboxy-1-hydroxypropyl-ThPP in the cytosol. 2-Oxoglutarate:Thiamin diphosphate 2-oxidoreductase(decarboxylating (EC 1.2.4.2), encoded by 47715__SBML_DOTlSBML_DOT__peg_._1827.